iCyj826 (Fxe/biomodels): Cysteine and methionine metabolism
Organism: an organism or community that the file does not name
15 reactions and 14 genes.
The model file names no subsystems; reactions are grouped by the subsystem or pathway that their identifiers have in BiGG, VMH, KEGG or MetaCyc, so a group may be only a fragment of its pathway.

- H2O + S-Adenosyl-homocysteine => Homocysteine + Adenosine in the cytosol. S-Adenosyl-L-homocysteine hydrolase (EC 3.3.1.1), encoded by Cyan7822_3312.
- Homocysteine + 5-Methyltetrahydrofolate => H+ + L-Methionine + Tetrahydrofolate in the cytosol. 5-Methyltetrahydrofolate:L-homocysteine S-methyltransferase (EC 2.1.1.13), encoded by Cyan7822_0786.
- H2O + ATP + L-Methionine => PPi + Phosphate + S-Adenosyl-L-methionine in the cytosol. ATP:L-methione S-adenosyltransferase (EC 2.5.1.6), encoded by Cyan7822_1269.
- H+ + S-Adenosyl-L-methionine => CO2 + S-Adenosylmethioninamine in the cytosol. S-Adenosyl-L-methionine carboxy-lyase (EC 4.1.1.50), encoded by Cyan7822_0121.
- S-Adenosylmethioninamine + Spermidine => H+ + 5-Methylthioadenosine + Spermine in the cytosol. S-Adenosylmethioninamine:putrescine 3-aminopropyltransferase (EC 2.5.1.16), encoded by Cyan7822_4834.
- Phosphate + 5-Methylthioadenosine => Adenine + methylthioribose-1-phosphate in the cytosol. 5'-Methylthioadenosine:orthophosphate (EC 2.4.2.28), encoded by Cyan7822_4881.
- methylthioribose-1-phosphate <=> methylthioribulose-1-phosphate in the cytosol. 5-Methylthio-5-deoxy-D-ribose-1-phosphate ketol-isomerase (EC 5.3.1.23), encoded by Cyan7822_4142.
- methylthioribulose-1-phosphate => H2O + 2,3-diketo5-methylthio-1-phosphopentane in the cytosol. S-Methyl-5-thio-D-ribulose-1-phosphate hydro-lyase (EC 4.2.1.109), encoded by Cyan7822_3766.
- S-Adenosylmethioninamine + Putrescine => H+ + 5-Methylthioadenosine + Spermidine in the cytosol. S-Adenosylmethioninamine:putrescine 3-aminopropyltransferase (EC 2.5.1.16), encoded by Cyan7822_4834.
- H2O + N-Formyl-L-methionine => L-Methionine + Formate in the cytosol. N-Formyl-L-methionine amidohydrolase (EC 3.5.1.31), encoded by Cyan7822_0655.
- Acetyl-CoA + L-Serine <=> CoA + O-Acetyl-L-serine in the cytosol. serine O-acetyltransferase (EC 2.3.1.30), encoded by Cyan7822_5066 or Cyan7822_3670.
- H2S + O-Acetyl-L-serine => H+ + Acetate + L-Cysteine in the cytosol. O3-Acetyl-L-serine acetate-lyase (adding hydrogen sulfide) (EC 2.5.1.47), encoded by Cyan7822_4177 or Cyan7822_5337.
- O2 + 1,2-dihydroxy-3-keto-5-methylthiopentene => H+ + Formate + 4-methylthio 2-oxobutyrate in the cytosol. 1,2-dihydroxy-5-(methylthio)pent-1-en-3-one:oxygen oxidoreductase (EC 1.13.11.54), encoded by Cyan7822_1594.
- Acetyl-CoA + L-Homoserine <=> CoA + O-Acetyl-L-homoserine in the cytosol. Acetyl-CoA:L-homoserine O-acetyltransferase (EC 2.3.1.31), no gene assigned.
- H2S + O-Acetyl-L-homoserine => H+ + Acetate + Homocysteine in the cytosol. O-Acetyl-L-homoserine acetate-lyase (adding methanethiol) (EC 2.5.1.47), encoded by Cyan7822_4177 or Cyan7822_5337.